Organism: Fusobacterium gonidiaformans ATCC 25563
Category: Metabolite Pathway / Metabolic
Propagated by homology from SMP0001017

Description:
Phospholipids are membrane components in E. coli. The major phospholipids of E. coli are phosphatidylethanolamine, phosphatidylglycerol, and cardiolipin. All phospholipids contain sn-glycerol-3-phosphate esterified with fatty acids at the sn-1 and sn-2 positions. The reaction starts from a glycerone phosphate (dihydroxyacetone phosphate) produced in glycolysis. The glycerone phosphate is transformed into an sn-glycerol 3-phosphate (glycerol 3 phosphate) by NADPH-driven glycerol-3-phosphate dehydrogenase. sn-Glycerol 3-phosphate is transformed to a 1-acyl-sn-glycerol 3-phosphate (lysophosphatidic acid). This can be achieved by an sn-glycerol-3-phosphate acyltransferase that interacts either with a long-chain acyl-CoA or with an acyl-[acp]. The 1-acyl-sn-glycerol 3-phosphate is transformed into a 1,2-diacyl-sn-glycerol 3-phosphate (phosphatidic acid) through a 1-acylglycerol-3-phosphate O-acyltransferase. This compound is then converted into a CPD-diacylglycerol through a CTP phosphatidate cytididyltransferase. CPD-diacylglycerol can be transformed either into an L-1-phosphatidylserine or an L-1-phosphatidylglycerol-phosphate through a phosphatidylserine synthase or a phosphatidylglycerophosphate synthase, respectively. The L-1-phosphatidylserine transforms into L-1-phosphatidylethanolamine through a phosphatidylserine decarboxylase. On the other hand, L-1-phosphatidylglycerol-phosphate gets transformed into an L-1-phosphatidyl-glycerol through a phosphatidylglycerophosphatase. These 2 products combine to produce a cardiolipin and an ethanolamine. The L-1 phosphatidyl-glycerol can also interact with cardiolipin synthase resulting in a glycerol and a cardiolipin.

Pathway: Phospholipid Biosynthesis (SMP0455410)